Mergem of draft translated to metanetx (mergem v1.1.0) (natJimenez/eukaryo_methods): Transport (part 15 of 18)
Organism: an organism or community that the file does not name
2014 reactions and 409 genes.
The model file names no subsystems; reactions are grouped by the subsystem or pathway that their identifiers have in BiGG, VMH, KEGG or MetaCyc, so a group may be only a fragment of its pathway.

1578. Transport of PheSerTrp, Extracellular (MNXR160667)
   Phenylalanyl-Seryl-Tryptophan [extracellular] + H+ [extracellular] ⇌ Phenylalanyl-Seryl-Tryptophan [cytosol] + H+ [cytosol]
   Genes: gp___ONE____ZERO____ZERO____SEVEN____SIX____ZERO____EIGHT____TWO____SIX__ or gp___ONE____ZERO____ZERO____SEVEN____SIX____SIX____ZERO____ZERO____ONE__

1579. Transport of PheThrLys, Extracellular (MNXR160671)
   Phenylalanyl-Threonyl-Lysine [extracellular] + H+ [extracellular] ⇌ Phenylalanyl-Threonyl-Lysine [cytosol] + H+ [cytosol]
   Genes: gp___ONE____ZERO____ZERO____SEVEN____SIX____ZERO____EIGHT____TWO____SIX__ or gp___ONE____ZERO____ZERO____SEVEN____SIX____SIX____ZERO____ZERO____ONE__

1580. Transport of PheTrpLeu, Extracellular (MNXR160673)
   Phenylalanyl-Tryptophanyl-Leucine [extracellular] + H+ [extracellular] ⇌ Phenylalanyl-Tryptophanyl-Leucine [cytosol] + H+ [cytosol]
   Genes: gp___ONE____ZERO____ZERO____SEVEN____SIX____ZERO____EIGHT____TWO____SIX__ or gp___ONE____ZERO____ZERO____SEVEN____SIX____SIX____ZERO____ZERO____ONE__

1581. Transport of PhetyrGln, Extracellular (MNXR160675)
   Phenylalanyl-Tyrosinyl-Glutamine [extracellular] + H+ [extracellular] ⇌ H+ [cytosol] + Phenylalanyl-Tyrosinyl-Glutamine [cytosol]
   Genes: gp___ONE____ZERO____ZERO____SEVEN____SIX____ZERO____EIGHT____TWO____SIX__ or gp___ONE____ZERO____ZERO____SEVEN____SIX____SIX____ZERO____ZERO____ONE__

1582. Transport of PhetyrLys, Extracellular (MNXR160677)
   Phenylalanyl-Tyrosinyl-Lysine [extracellular] + H+ [extracellular] ⇌ Phenylalanyl-Tyrosinyl-Lysine [cytosol] + H+ [cytosol]
   Genes: gp___ONE____ZERO____ZERO____SEVEN____SIX____ZERO____EIGHT____TWO____SIX__ or gp___ONE____ZERO____ZERO____SEVEN____SIX____SIX____ZERO____ZERO____ONE__

1583. Transport of Phetyr, Extracellular (MNXR160679)
   Phenylalanyl-Tyrosine [extracellular] + H+ [extracellular] ⇌ Phenylalanyl-Tyrosine [cytosol] + H+ [cytosol]
   Genes: gp___ONE____ZERO____ZERO____SEVEN____SIX____ZERO____EIGHT____TWO____SIX__ or gp___ONE____ZERO____ZERO____SEVEN____SIX____SIX____ZERO____ZERO____ONE__

1584. Transport of Phenylpyruvate via Proton Symport (MNXR160705)
   H+ [extracellular] + Keto-Phenylpyruvate [extracellular] ⇌ H+ [cytosol] + Keto-Phenylpyruvate [cytosol]
   Genes: gp___ONE____ZERO____ZERO____SEVEN____SEVEN____FIVE____ZERO____ZERO____FOUR__ or gp___ONE____ZERO____ZERO____SEVEN____SIX____EIGHT____FOUR____ZERO____SEVEN__ or gp___ONE____ZERO____ZERO____SEVEN____SEVEN____TWO____ONE____TWO____TWO__

1585. Transport of Phenylpyruvate via Proton Symport, Mitochondrial (MNXR160705~)
   Keto-Phenylpyruvate [mitochondrion] + H+ [mitochondrion] ⇌ Keto-Phenylpyruvate [cytosol] + H+ [cytosol]
   Genes: gp___ONE____ZERO____THREE____ONE____SIX____TWO____THREE____ONE____TWO__ or gp___ONE____ZERO____ZERO____SEVEN____SIX____SIX____NINE____EIGHT____SIX__

1586. Phosphate transport in/out via three Na+ symporter (MNXR102875)
   Orthophosphate [extracellular] + 3 Sodium [extracellular] ⇌ Orthophosphate [cytosol] + 3 Sodium [cytosol]
   Genes: gp___ONE____ZERO____ZERO____SEVEN____FIVE____SIX____ONE____FOUR____TWO__ or gp___ONE____ZERO____ZERO____SEVEN____FIVE____FIVE____FIVE____FIVE____FOUR__ or gp___ONE____ZERO____ZERO____SEVEN____FIVE____FIVE____TWO____SIX____THREE__ or gp___ONE____ZERO____ZERO____SEVEN____FIVE____FIVE____EIGHT____FIVE____ZERO__ or gp___ONE____ZERO____ZERO____SEVEN____SEVEN____ONE____FIVE____SIX____TWO__ or gp___ONE____ZERO____ZERO____SEVEN____FIVE____NINE____FOUR____SIX____NINE__

1587. Phosphate transport in/out via Na+ symporter (MNXR102875~)
   Orthophosphate [extracellular] + 1.5 Sodium [extracellular] ⇌ Orthophosphate [cytosol] + 1.5 Sodium [cytosol]
   Genes: gp___ONE____ZERO____ZERO____SIX____EIGHT____NINE____ZERO____TWO____FIVE__ or gp___ONE____ZERO____ZERO____SIX____EIGHT____NINE____ZERO____TWO____THREE__

1588. Phosphate transport in/out via two Na+ symporter (MNXR102876)
   2 Sodium [extracellular] + Orthophosphate [extracellular] ⇌ 2 Sodium [cytosol] + Orthophosphate [cytosol]
   Genes: gp___ONE____ZERO____ZERO____SEVEN____SEVEN____THREE____ONE____EIGHT____NINE__

1589. Phosphate transport, endoplasmic reticulum (MNXR146072)
   Orthophosphate [endoplasmic reticulum] ⇌ Orthophosphate [cytosol]
   Genes: gp___ONE____ZERO____ZERO____SEVEN____FIVE____EIGHT____THREE____NINE____SIX__

1590. Transport of L-Palmitoylcarnitine (MNXR162277)
   Sodium [cytosol] + L-Palmitoylcarnitine [cytosol] → Sodium [extracellular] + L-Palmitoylcarnitine [extracellular]
   Genes: gp___ONE____ZERO____ZERO____SEVEN____FIVE____FIVE____SEVEN____NINE____SIX__

1591. Pantothenate sodium symporter  II (MNXR103052)
   2 Sodium [extracellular] + (R)-Pantothenate [extracellular] → 2 Sodium [cytosol] + (R)-Pantothenate [cytosol]
   Genes: gp___ONE____ZERO____ZERO____SEVEN____SIX____FIVE____ZERO____TWO____SIX__

1592. Transport by ABCg2 into Extracellular Space (MNXR162303)
   ATP [cytosol] + H2O [cytosol] + Protoporphyrin [cytosol] → ADP [cytosol] + H+ [cytosol] + Orthophosphate [cytosol] + Protoporphyrin [extracellular]
   Genes: gp___ONE____ZERO____ZERO____SEVEN____SIX____ONE____FIVE____ZERO____THREE__

1593. Transport of Pregnenolone Sulfate, Extracellular (MNXR162323)
   ATP [cytosol] + H2O [cytosol] + Pregnenolone Sulfate [cytosol] → ADP [cytosol] + H+ [cytosol] + Orthophosphate [cytosol] + Pregnenolone Sulfate [extracellular]
   Genes: gp___ONE____ZERO____ZERO____SIX____EIGHT____TWO____FIVE____THREE____SEVEN__

1594. Transport of Pregnenolone, Extracellular (MNXR162324)
   ATP [cytosol] + H2O [cytosol] + Pregnenolone [cytosol] → ADP [cytosol] + H+ [cytosol] + Orthophosphate [cytosol] + Pregnenolone [extracellular]
   Genes: gp___ONE____ZERO____ZERO____SIX____EIGHT____TWO____FIVE____THREE____SEVEN__

1595. Transport of pristanoylcoa from cytosol to peroxisomes. (MNXR103183)
   ATP [cytosol] + H2O [cytosol] + Pristanoyl Coenzyme A [cytosol] → Pristanoyl Coenzyme A [compartment x] + Orthophosphate [cytosol] + ADP [cytosol] + H+ [cytosol]
   Genes: gp___ONE____ZERO____ZERO____SEVEN____SIX____FIVE____THREE____ONE____FOUR__

1596. Transport of ProArgAsp, Extracellular (MNXR162327)
   Prolyl-Arginyl-Aspartate [extracellular] + H+ [extracellular] ⇌ Prolyl-Arginyl-Aspartate [cytosol] + H+ [cytosol]
   Genes: gp___ONE____ZERO____ZERO____SEVEN____SIX____ZERO____EIGHT____TWO____SIX__ or gp___ONE____ZERO____ZERO____SEVEN____SIX____SIX____ZERO____ZERO____ONE__

1597. Transport of ProArgCys, Extracellular (MNXR162329)
   Prolyl-Arginyl-Cysteine [extracellular] + H+ [extracellular] ⇌ Prolyl-Arginyl-Cysteine [cytosol] + H+ [cytosol]
   Genes: gp___ONE____ZERO____ZERO____SEVEN____SIX____ZERO____EIGHT____TWO____SIX__ or gp___ONE____ZERO____ZERO____SEVEN____SIX____SIX____ZERO____ZERO____ONE__

1598. Transport of ProAsnCys, Extracellular (MNXR162331)
   Prolyl-Asparaginyl-Cysteine [extracellular] + H+ [extracellular] ⇌ Prolyl-Asparaginyl-Cysteine [cytosol] + H+ [cytosol]
   Genes: gp___ONE____ZERO____ZERO____SEVEN____SIX____ZERO____EIGHT____TWO____SIX__ or gp___ONE____ZERO____ZERO____SEVEN____SIX____SIX____ZERO____ZERO____ONE__

1599. Transport of ProCys, Extracellular (MNXR162333)
   Prolyl-Cysteine [extracellular] + H+ [extracellular] ⇌ Prolyl-Cysteine [cytosol] + H+ [cytosol]
   Genes: gp___ONE____ZERO____ZERO____SEVEN____SIX____ZERO____EIGHT____TWO____SIX__ or gp___ONE____ZERO____ZERO____SEVEN____SIX____SIX____ZERO____ZERO____ONE__

1600. D-proline reversible transport via proton symport (MNXR103188)
   D-Proline [extracellular] + H+ [extracellular] ⇌ H+ [cytosol] + D-Proline [cytosol]
   Genes: gp___ONE____ZERO____ZERO____SEVEN____SIX____SIX____ZERO____NINE____THREE__

1601. Transport of ProGlnPro, Extracellular (MNXR162339)
   Prolyl-Glutaminyl-Proline [extracellular] + H+ [extracellular] ⇌ Prolyl-Glutaminyl-Proline [cytosol] + H+ [cytosol]
   Genes: gp___ONE____ZERO____ZERO____SEVEN____SIX____ZERO____EIGHT____TWO____SIX__ or gp___ONE____ZERO____ZERO____SEVEN____SIX____SIX____ZERO____ZERO____ONE__

1602. Transport of ProGluLys, Extracellular (MNXR162341)
   Prolyl-Glutamatsyl-Lysine [extracellular] + H+ [extracellular] ⇌ Prolyl-Glutamatsyl-Lysine [cytosol] + H+ [cytosol]
   Genes: gp___ONE____ZERO____ZERO____SEVEN____SIX____ZERO____EIGHT____TWO____SIX__ or gp___ONE____ZERO____ZERO____SEVEN____SIX____SIX____ZERO____ZERO____ONE__

1603. Transport of Prolylglycine by the apical PEPT1 amino acid transporters across the brush border cells of the enterocytes of the intestine and renal cells (MNXR103189)
   L-Prolinylglycine [extracellular] + H+ [extracellular] → L-Prolinylglycine [cytosol] + H+ [cytosol]
   Genes: gp___ONE____ZERO____ZERO____SEVEN____SIX____ZERO____EIGHT____TWO____SIX__

1604. Transport of ProHistyr, Extracellular (MNXR162344)
   Prolyl-Histidyl-Tyrosine [extracellular] + H+ [extracellular] ⇌ Prolyl-Histidyl-Tyrosine [cytosol] + H+ [cytosol]
   Genes: gp___ONE____ZERO____ZERO____SEVEN____SIX____ZERO____EIGHT____TWO____SIX__ or gp___ONE____ZERO____ZERO____SEVEN____SIX____SIX____ZERO____ZERO____ONE__

1605. Transport of ProHis, Extracellular (MNXR162346)
   Prolyl-Histidine [extracellular] + H+ [extracellular] ⇌ Prolyl-Histidine [cytosol] + H+ [cytosol]
   Genes: gp___ONE____ZERO____ZERO____SEVEN____SIX____ZERO____EIGHT____TWO____SIX__ or gp___ONE____ZERO____ZERO____SEVEN____SIX____SIX____ZERO____ZERO____ONE__

1606. Transport of ProLeuArg, Extracellular (MNXR162348)
   Prolyl-Leucyl-Arginine [extracellular] + H+ [extracellular] ⇌ Prolyl-Leucyl-Arginine [cytosol] + H+ [cytosol]
   Genes: gp___ONE____ZERO____ZERO____SEVEN____SIX____ZERO____EIGHT____TWO____SIX__ or gp___ONE____ZERO____ZERO____SEVEN____SIX____SIX____ZERO____ZERO____ONE__

1607. Transport of ProLysPro, Extracellular (MNXR162350)
   Prolyl-Lysyl-Proline [extracellular] + H+ [extracellular] ⇌ Prolyl-Lysyl-Proline [cytosol] + H+ [cytosol]
   Genes: gp___ONE____ZERO____ZERO____SEVEN____SIX____ZERO____EIGHT____TWO____SIX__ or gp___ONE____ZERO____ZERO____SEVEN____SIX____SIX____ZERO____ZERO____ONE__

1608. Transport of ProPhe, Extracellular (MNXR162352)
   H+ [extracellular] + Prolyl-Phenylalanine [extracellular] ⇌ H+ [cytosol] + Prolyl-Phenylalanine [cytosol]
   Genes: gp___ONE____ZERO____ZERO____SEVEN____SIX____ZERO____EIGHT____TWO____SIX__ or gp___ONE____ZERO____ZERO____SEVEN____SIX____SIX____ZERO____ZERO____ONE__

1609. Transport of ProProArg, Extracellular (MNXR162354)
   Prolyl-Prolyl-Arginine [extracellular] + H+ [extracellular] ⇌ Prolyl-Prolyl-Arginine [cytosol] + H+ [cytosol]
   Genes: gp___ONE____ZERO____ZERO____SEVEN____SIX____ZERO____EIGHT____TWO____SIX__ or gp___ONE____ZERO____ZERO____SEVEN____SIX____SIX____ZERO____ZERO____ONE__

1610. Transport of ProProPro, Extracellular (MNXR162356)
   Prolyl-Prolyl-Proline [extracellular] + H+ [extracellular] ⇌ Prolyl-Prolyl-Proline [cytosol] + H+ [cytosol]
   Genes: gp___ONE____ZERO____ZERO____SEVEN____SIX____ZERO____EIGHT____TWO____SIX__ or gp___ONE____ZERO____ZERO____SEVEN____SIX____SIX____ZERO____ZERO____ONE__

1611. Transport of ProTrpLys, Extracellular (MNXR162363)
   Prolyl-Tryptophanyl-Lysine [extracellular] + H+ [extracellular] ⇌ Prolyl-Tryptophanyl-Lysine [cytosol] + H+ [cytosol]
   Genes: gp___ONE____ZERO____ZERO____SEVEN____SIX____ZERO____EIGHT____TWO____SIX__ or gp___ONE____ZERO____ZERO____SEVEN____SIX____SIX____ZERO____ZERO____ONE__

1612. Transport of ProTrpThr, Extracellular (MNXR162365)
   Prolyl-Tryptophanyl-Threonine [extracellular] + H+ [extracellular] ⇌ Prolyl-Tryptophanyl-Threonine [cytosol] + H+ [cytosol]
   Genes: gp___ONE____ZERO____ZERO____SEVEN____SIX____ZERO____EIGHT____TWO____SIX__ or gp___ONE____ZERO____ZERO____SEVEN____SIX____SIX____ZERO____ZERO____ONE__

1613. Transport of ProValGln, Extracellular (MNXR162370)
   Prolyl-Valyl-Glutamine [extracellular] + H+ [extracellular] ⇌ Prolyl-Valyl-Glutamine [cytosol] + H+ [cytosol]
   Genes: gp___ONE____ZERO____ZERO____SEVEN____SIX____ZERO____EIGHT____TWO____SIX__ or gp___ONE____ZERO____ZERO____SEVEN____SIX____SIX____ZERO____ZERO____ONE__

1614. Pentadecanoate transport into the mitochondria (MNXR103324)
   Pentadecanoylcarnitine [cytosol] ⇌ Pentadecanoylcarnitine [mitochondrion]
   Genes: gp___ONE____ZERO____ZERO____SEVEN____SIX____FIVE____ZERO____ZERO____ZERO__

1615. Efflux of pitavastatin-M3 into bile (MNXR162410)
   ATP [cytosol] + H2O [cytosol] + pitavastatin-M3 [cytosol] → ADP [cytosol] + H+ [cytosol] + Orthophosphate [cytosol] + pitavastatin-M3 [extracellular]
   Genes: gp___ONE____ZERO____ZERO____SEVEN____SIX____ONE____FIVE____ZERO____THREE__

1616. Efflux of pravastatin glucuronide into bile (MNXR162421)
   ATP [cytosol] + H2O [cytosol] + pravastatin glucuronide [cytosol] → ADP [cytosol] + H+ [cytosol] + Orthophosphate [cytosol] + pravastatin glucuronide [extracellular]
   Genes: gp___ONE____ZERO____ZERO____SIX____EIGHT____NINE____TWO____TWO____ZERO__ or gp___ONE____ZERO____ZERO____SEVEN____SIX____ONE____FIVE____ZERO____THREE__ or gp___ONE____ZERO____ZERO____SEVEN____SIX____TWO____FOUR____EIGHT____ZERO__

1617. Transport of 1-Tridecanoylglycerophosphoethanolamine (C13:0 Pe) (Pe13)
   ATP [cytosol] + H2O [cytosol] + 1-Tridecanoylglycerophosphoethanolamine (C13:0 Pe) [cytosol] → 1-Tridecanoylglycerophosphoethanolamine (C13:0 Pe) [extracellular] + ADP [cytosol] + H+ [cytosol] + Orthophosphate [cytosol]
   Genes: gp___ONE____ZERO____ZERO____SEVEN____SIX____ONE____ONE____SEVEN____ZERO__ or gp___ONE____ZERO____ZERO____SEVEN____FIVE____SIX____THREE____THREE____SIX__

1618. Vitamin Transport by ABCa4 (MNXR162542)
   ATP [cytosol] + H2O [cytosol] + Retinal [extracellular] → ADP [cytosol] + H+ [cytosol] + Orthophosphate [cytosol] + Retinal [cytosol]
   Genes: gp___ONE____ZERO____ZERO____SEVEN____SIX____SEVEN____SIX____THREE____EIGHT__

1619. Retinol transport via faciliated diffusion (MNXR104012)
   Retinol [extracellular] → Retinol [cytosol]
   Genes: (gp___ONE____ZERO____ZERO____SEVEN____SIX____TWO____FOUR____SEVEN____FIVE__ and gp___ONE____ZERO____ZERO____SEVEN____FIVE____SEVEN____ZERO____TWO____THREE__ and gp___ONE____ZERO____ZERO____SEVEN____FIVE____FIVE____EIGHT____FOUR____FIVE__) or (gp___ONE____ZERO____ZERO____SEVEN____FIVE____SEVEN____ZERO____TWO____THREE__ and gp___ONE____ZERO____ZERO____SEVEN____FIVE____EIGHT____EIGHT____ZERO____THREE__ and gp___ONE____ZERO____ZERO____SEVEN____FIVE____FIVE____EIGHT____FOUR____FIVE__)

1620. Efflux of rosuvastatin-5S-lactone into bile (MNXR162611)
   H2O [cytosol] + rosuvastatin-5S-lactone [cytosol] + ATP [cytosol] → ADP [cytosol] + H+ [cytosol] + Orthophosphate [cytosol] + rosuvastatin-5S-lactone [extracellular]
   Genes: gp___ONE____ZERO____ZERO____SEVEN____SIX____ONE____FIVE____ZERO____THREE__

1621. Uptake of Rtotal2 by enterocytes (MNXR151748)
   R Total 2 Position [extracellular] + ATP [cytosol] + CoA [cytosol] → R Total 2 Coenzyme A [cytosol] + AMP [cytosol] + Diphosphate [cytosol]
   Genes: gp___ONE____ZERO____ZERO____SEVEN____SIX____FIVE____EIGHT____SIX____FIVE__

1622. R group transport into the mitochondria (MNXR138813)
   R Total 3 Carnitine [cytosol] ⇌ R Total 3 Carnitine [mitochondrion]
   Genes: gp___ONE____ZERO____ZERO____SEVEN____SIX____FIVE____ZERO____ZERO____ZERO__

1623. Uptake of Rtotal by enterocytes (MNXR151748~)
   ATP [cytosol] + R Total [extracellular] + CoA [cytosol] → AMP [cytosol] + R Total Coenzyme A [cytosol] + Diphosphate [cytosol]
   Genes: gp___ONE____ZERO____ZERO____SEVEN____SIX____FIVE____EIGHT____SIX____FIVE__

1624. menaquinol-cytochrome c reductase (MNXR143917)
   a menaquinol [cytosol] + 2 an oxidized c-type cytochrome [extracellular] → a menaquinone [cytosol] + 2 H+ [extracellular] + 2 a reduced c-type cytochrome [extracellular]
   Genes: gp_EGV__NINE____TWO____ONE____THREE____TWO______FOUR____SIX______ONE__ or gp_EGW__ZERO____FIVE____SIX____SEVEN____EIGHT______FOUR____SIX______ONE__ or gp_EGV__NINE____SEVEN____ZERO____ZERO____NINE______FOUR____SIX______ONE__ or gp_EGV__NINE____NINE____FIVE____ONE____FOUR______FOUR____SIX______ONE__ or gp_EGV__NINE____NINE____TWO____THREE____ZERO______FOUR____SIX______ONE__ or gp_EGW__ZERO____ONE____SEVEN____ONE____EIGHT______FOUR____SIX______ONE__ or gp_EGW__ONE____FOUR____ZERO____FOUR____SEVEN______FOUR____SIX______ONE__ or gp_EGW__ONE____TWO____THREE____ZERO____TWO______FOUR____SIX______ONE__ or gp_EGV__NINE____FOUR____FIVE____SEVEN____THREE______FOUR____SIX______ONE__

1625. ascorbate ferrireductase (transmembrane) (MNXR191894)
   L-ascorbate [cytosol] + Fe3+ [extracellular] → monodehydroascorbate radical [cytosol] + Fe2+ [extracellular]
   Genes: gp_EGV__NINE____FIVE____SIX____SIX____EIGHT______FOUR____SIX______ONE__ or gp_EGV__NINE____SIX____SEVEN____SEVEN____ZERO______FOUR____SIX______ONE__

1626. quinol—cytochrome-c reductase (MNXR140581)
   an electron-transfer quinol [cytosol] + 2 an oxidized c-type cytochrome [extracellular] → an electron-transfer quinone [cytosol] + 2 H+ [cytosol] + 2 a reduced c-type cytochrome [extracellular]
   Genes: gp_EGV__NINE____TWO____ONE____THREE____TWO______FOUR____SIX______ONE__ or gp_EGW__ZERO____FIVE____SIX____SEVEN____EIGHT______FOUR____SIX______ONE__ or gp_EGV__NINE____SEVEN____ZERO____ZERO____NINE______FOUR____SIX______ONE__ or gp_EGV__NINE____NINE____FIVE____ONE____FOUR______FOUR____SIX______ONE__ or gp_EGV__NINE____NINE____TWO____THREE____ZERO______FOUR____SIX______ONE__ or gp_EGW__ZERO____ONE____SEVEN____ONE____EIGHT______FOUR____SIX______ONE__ or gp_EGW__ONE____FOUR____ZERO____FOUR____SEVEN______FOUR____SIX______ONE__ or gp_EGW__ONE____TWO____THREE____ZERO____TWO______FOUR____SIX______ONE__ or gp_EGV__NINE____FOUR____FIVE____SEVEN____THREE______FOUR____SIX______ONE__

1627. P-type sodium transporter (MNXR101802)
   ATP [cytosol] + H2O [cytosol] + Na+ [cytosol] → phosphate [cytosol] + Na+ [extracellular] + H+ [cytosol] + ADP [cytosol]
   Genes: gp_EGV__NINE____FIVE____SIX____FOUR____ZERO______FOUR____SIX______ONE__

1628. Transport of phytanoylcoa from cytosol to peroxisomes. (MNXR104292)
   ATP [cytosol] + H2O [cytosol] + Phytanoyl Coenzyme A [cytosol] → Phytanoyl Coenzyme A [compartment x] + ADP [cytosol] + H+ [cytosol] + Orthophosphate [cytosol]
   Genes: gp___ONE____ZERO____ZERO____SEVEN____SIX____FIVE____THREE____ONE____FOUR__

1629. Sterol carrier protein 2 (MNXR104293)
   Phytanoyl Coenzyme A [cytosol] ⇌ Phytanoyl Coenzyme A [compartment x]
   Genes: gp___ONE____ZERO____ZERO____SEVEN____FIVE____SEVEN____FIVE____FIVE____EIGHT__

1630. Sterol carrier protein 2 (MNXR104294)
   4,8 Dimethylnonanoyl Coenzyme A [cytosol] ⇌ 4,8 Dimethylnonanoyl Coenzyme A [compartment x]
   Genes: gp___ONE____ZERO____ZERO____SEVEN____FIVE____SEVEN____FIVE____FIVE____EIGHT__

1631. Transport in via Sodium Symport into Extracellular Space (MNXR162639)
   Sodium [extracellular] + Selenomethionine [extracellular] → Sodium [cytosol] + Selenomethionine [cytosol]
   Genes: gp___ONE____ZERO____ZERO____SEVEN____SIX____NINE____FIVE____ONE____ONE__ or gp___ONE____ZERO____ZERO____SEVEN____FIVE____ONE____ONE____NINE____FOUR__ or gp___ONE____ZERO____ZERO____SIX____EIGHT____NINE____ONE____EIGHT____EIGHT__ or gp___ONE____ZERO____ZERO____SEVEN____FIVE____FIVE____SEVEN____NINE____SIX__ or (gp___ONE____ZERO____ZERO____SEVEN____SEVEN____TWO____TWO____FIVE____SEVEN__ and gp___ONE____ZERO____ZERO____SEVEN____SIX____TWO____TWO____EIGHT____EIGHT__) or (gp___ONE____ZERO____ZERO____SEVEN____SEVEN____TWO____FIVE____FIVE____TWO__ and gp___ONE____ZERO____ZERO____SEVEN____SIX____TWO____TWO____EIGHT____EIGHT__)

1632. Transport of SerArgAla, Extracellular (MNXR162646)
   Seryl-Arginyl-Alanine [extracellular] + H+ [extracellular] ⇌ Seryl-Arginyl-Alanine [cytosol] + H+ [cytosol]
   Genes: gp___ONE____ZERO____ZERO____SEVEN____SIX____ZERO____EIGHT____TWO____SIX__ or gp___ONE____ZERO____ZERO____SEVEN____SIX____SIX____ZERO____ZERO____ONE__

1633. Transport of SerArgTrp, Extracellular (MNXR162648)
   Seryl-Arginyl-Tryptophan [extracellular] + H+ [extracellular] ⇌ Seryl-Arginyl-Tryptophan [cytosol] + H+ [cytosol]
   Genes: gp___ONE____ZERO____ZERO____SEVEN____SIX____ZERO____EIGHT____TWO____SIX__ or gp___ONE____ZERO____ZERO____SEVEN____SIX____SIX____ZERO____ZERO____ONE__

1634. Transport of SerCysArg, Extracellular (MNXR162651)
   Seryl-Cysteinyl-Arginine [extracellular] + H+ [extracellular] ⇌ Seryl-Cysteinyl-Arginine [cytosol] + H+ [cytosol]
   Genes: gp___ONE____ZERO____ZERO____SEVEN____SIX____ZERO____EIGHT____TWO____SIX__ or gp___ONE____ZERO____ZERO____SEVEN____SIX____SIX____ZERO____ZERO____ONE__

1635. Transport of SerGlyGlu, Extracellular (MNXR162655)
   Seryl-Glycyl-Glutamate [extracellular] + H+ [extracellular] ⇌ Seryl-Glycyl-Glutamate [cytosol] + H+ [cytosol]
   Genes: gp___ONE____ZERO____ZERO____SEVEN____SIX____ZERO____EIGHT____TWO____SIX__ or gp___ONE____ZERO____ZERO____SEVEN____SIX____SIX____ZERO____ZERO____ONE__

1636. Transport of SerLysHis, Extracellular (MNXR162658)
   Seryl-Lysyl-Histidine [extracellular] + H+ [extracellular] ⇌ Seryl-Lysyl-Histidine [cytosol] + H+ [cytosol]
   Genes: gp___ONE____ZERO____ZERO____SEVEN____SIX____ZERO____EIGHT____TWO____SIX__ or gp___ONE____ZERO____ZERO____SEVEN____SIX____SIX____ZERO____ZERO____ONE__

1637. Transport of SerPheLys, Extracellular (MNXR162660)
   Seryl-Phenylalanyl-Lysine [extracellular] + H+ [extracellular] ⇌ Seryl-Phenylalanyl-Lysine [cytosol] + H+ [cytosol]
   Genes: gp___ONE____ZERO____ZERO____SEVEN____SIX____ZERO____EIGHT____TWO____SIX__ or gp___ONE____ZERO____ZERO____SEVEN____SIX____SIX____ZERO____ZERO____ONE__

1638. Transport of SerTrpHis, Extracellular (MNXR162662)
   Seryl-Tryptophanyl-Histidine [extracellular] + H+ [extracellular] ⇌ Seryl-Tryptophanyl-Histidine [cytosol] + H+ [cytosol]
   Genes: gp___ONE____ZERO____ZERO____SEVEN____SIX____ZERO____EIGHT____TWO____SIX__ or gp___ONE____ZERO____ZERO____SEVEN____SIX____SIX____ZERO____ZERO____ONE__

1639. Efflux of simvastatin dihydroxy acid form into bile (MNXR162724)
   H2O [cytosol] + simvastatin dihydroxy acid form [cytosol] + ATP [cytosol] → H+ [cytosol] + Orthophosphate [cytosol] + simvastatin dihydroxy acid form [extracellular] + ADP [cytosol]
   Genes: gp___ONE____ZERO____ZERO____SIX____EIGHT____TWO____FIVE____THREE____SEVEN__

1640. Extracellular Transport of Sphingomyeline, Active Transport (SPHMYLN)
   ATP [cytosol] + H2O [cytosol] + Sphingomyelin [cytosol] → ADP [cytosol] + H+ [cytosol] + Orthophosphate [cytosol] + Sphingomyelin [extracellular]
   Genes: gp___ONE____ZERO____ZERO____SIX____EIGHT____TWO____FIVE____THREE____SEVEN__ or gp___ONE____ZERO____ZERO____SIX____EIGHT____NINE____TWO____ZERO____EIGHT__

1641. Transport of Sphingomyelin (D18:0/24:1), Active Transport (SPHMYLN180241_MNXM11778)
   ATP [cytosol] + H2O [cytosol] + Sm (D18:0/24:1), Sphingomyelin [cytosol] → ADP [cytosol] + H+ [cytosol] + Orthophosphate [cytosol] + Sm (D18:0/24:1), Sphingomyelin [extracellular]
   Genes: gp___ONE____ZERO____ZERO____SIX____EIGHT____TWO____FIVE____THREE____SEVEN__ or gp___ONE____ZERO____ZERO____SIX____EIGHT____NINE____TWO____ZERO____EIGHT__

1642. Transport of Sphingomyelin (D18:1/14:0), Active Transport (SPHMYLN18114_MNXM11778)
   H2O [cytosol] + ATP [cytosol] + Sm (D18:1/14:0), Sphingomyelin [cytosol] → H+ [cytosol] + ADP [cytosol] + Orthophosphate [cytosol] + Sm (D18:1/14:0), Sphingomyelin [extracellular]
   Genes: gp___ONE____ZERO____ZERO____SIX____EIGHT____TWO____FIVE____THREE____SEVEN__ or gp___ONE____ZERO____ZERO____SIX____EIGHT____NINE____TWO____ZERO____EIGHT__

1643. Transport of Sphingomyelin (D18:1/15:0), Active Transport (SPHMYLN18115_MNXM11778)
   ATP [cytosol] + H2O [cytosol] + Sm (D18:1/15:0), Sphingomyelin [cytosol] → ADP [cytosol] + H+ [cytosol] + Orthophosphate [cytosol] + Sm (D18:1/15:0), Sphingomyelin [extracellular]
   Genes: gp___ONE____ZERO____ZERO____SIX____EIGHT____TWO____FIVE____THREE____SEVEN__ or gp___ONE____ZERO____ZERO____SIX____EIGHT____NINE____TWO____ZERO____EIGHT__

1644. Transport of Sphingomyelin (D18:1/16:1), Active Transport (SPHMYLN181161_MNXM11778)
   ATP [cytosol] + H2O [cytosol] + Sm (D18:1/16:1), Sphingomyelin [cytosol] → ADP [cytosol] + H+ [cytosol] + Orthophosphate [cytosol] + Sm (D18:1/16:1), Sphingomyelin [extracellular]
   Genes: gp___ONE____ZERO____ZERO____SIX____EIGHT____TWO____FIVE____THREE____SEVEN__ or gp___ONE____ZERO____ZERO____SIX____EIGHT____NINE____TWO____ZERO____EIGHT__

1645. Transport of Sphingomyelin (D18:1/16:0), Active Transport (SPHMYLN18116_MNXM11778)
   ATP [cytosol] + H2O [cytosol] + Sm (D18:1/16:0), Sphingomyelin [cytosol] → ADP [cytosol] + H+ [cytosol] + Orthophosphate [cytosol] + Sm (D18:1/16:0), Sphingomyelin [extracellular]
   Genes: gp___ONE____ZERO____ZERO____SIX____EIGHT____TWO____FIVE____THREE____SEVEN__ or gp___ONE____ZERO____ZERO____SIX____EIGHT____NINE____TWO____ZERO____EIGHT__

1646. Transport of Sphingomyelin (D18:1/17:0), Active (SPHMYLN18117_MNXM11778)
   H2O [cytosol] + ATP [cytosol] + Sm (D18:1/17:0), Sphingomyelin [cytosol] → ADP [cytosol] + H+ [cytosol] + Orthophosphate [cytosol] + Sm (D18:1/17:0), Sphingomyelin [extracellular]
   Genes: gp___ONE____ZERO____ZERO____SIX____EIGHT____TWO____FIVE____THREE____SEVEN__ or gp___ONE____ZERO____ZERO____SIX____EIGHT____NINE____TWO____ZERO____EIGHT__

1647. Transport of Sphingomyelin (D18:1/18:1), Active (SPHMYLN181181_MNXM11778)
   ATP [cytosol] + H2O [cytosol] + Sm (D18:1/18:1), Sphingomyelin [cytosol] → ADP [cytosol] + H+ [cytosol] + Orthophosphate [cytosol] + Sm (D18:1/18:1), Sphingomyelin [extracellular]
   Genes: gp___ONE____ZERO____ZERO____SIX____EIGHT____TWO____FIVE____THREE____SEVEN__ or gp___ONE____ZERO____ZERO____SIX____EIGHT____NINE____TWO____ZERO____EIGHT__

1648. Transport of Sphingomyelin (D18:1/18:0), Active (SPHMYLN18118_MNXM11778)
   ATP [cytosol] + H2O [cytosol] + Sm (D18:1/18:0), Sphingomyelin [cytosol] → ADP [cytosol] + H+ [cytosol] + Orthophosphate [cytosol] + Sm (D18:1/18:0), Sphingomyelin [extracellular]
   Genes: gp___ONE____ZERO____ZERO____SIX____EIGHT____TWO____FIVE____THREE____SEVEN__ or gp___ONE____ZERO____ZERO____SIX____EIGHT____NINE____TWO____ZERO____EIGHT__

1649. Transport of Sphingomyelin (D18:1/20:1), Active (SPHMYLN181201_MNXM11778)
   H2O [cytosol] + ATP [cytosol] + Sm (D18:1/20:1), Sphingomyelin [cytosol] → ADP [cytosol] + H+ [cytosol] + Orthophosphate [cytosol] + Sm (D18:1/20:1), Sphingomyelin [extracellular]
   Genes: gp___ONE____ZERO____ZERO____SIX____EIGHT____TWO____FIVE____THREE____SEVEN__ or gp___ONE____ZERO____ZERO____SIX____EIGHT____NINE____TWO____ZERO____EIGHT__

1650. Transport of Sphingomyelin (D18:1/20:0), Active (SPHMYLN18120_MNXM11778)
   ATP [cytosol] + H2O [cytosol] + Sm (D18:1/20:0), Sphingomyelin [cytosol] → ADP [cytosol] + H+ [cytosol] + Orthophosphate [cytosol] + Sm (D18:1/20:0), Sphingomyelin [extracellular]
   Genes: gp___ONE____ZERO____ZERO____SIX____EIGHT____TWO____FIVE____THREE____SEVEN__ or gp___ONE____ZERO____ZERO____SIX____EIGHT____NINE____TWO____ZERO____EIGHT__

1651. Transport of Sphingomyelin (D18:1/21:0), Active (SPHMYLN18121_MNXM11778)
   ATP [cytosol] + H2O [cytosol] + Sm (D18:1/21:0), Sphingomyelin [cytosol] → ADP [cytosol] + H+ [cytosol] + Orthophosphate [cytosol] + Sm (D18:1/21:0), Sphingomyelin [extracellular]
   Genes: gp___ONE____ZERO____ZERO____SIX____EIGHT____TWO____FIVE____THREE____SEVEN__ or gp___ONE____ZERO____ZERO____SIX____EIGHT____NINE____TWO____ZERO____EIGHT__

1652. Transport of Sphingomyelin (D18:1/22:1), Active (SPHMYLN181221_MNXM11778)
   ATP [cytosol] + H2O [cytosol] + Sm (D18:1/22:1), Sphingomyelin [cytosol] → ADP [cytosol] + H+ [cytosol] + Orthophosphate [cytosol] + Sm (D18:1/22:1), Sphingomyelin [extracellular]
   Genes: gp___ONE____ZERO____ZERO____SIX____EIGHT____TWO____FIVE____THREE____SEVEN__ or gp___ONE____ZERO____ZERO____SIX____EIGHT____NINE____TWO____ZERO____EIGHT__

1653. Transport of Sphingomyelin (D18:1/22:0), Active Transport (SPHMYLN18122_MNXM11778)
   ATP [cytosol] + H2O [cytosol] + Sm (D18:1/22:0), Sphingomyelin [cytosol] → ADP [cytosol] + H+ [cytosol] + Orthophosphate [cytosol] + Sm (D18:1/22:0), Sphingomyelin [extracellular]
   Genes: gp___ONE____ZERO____ZERO____SIX____EIGHT____TWO____FIVE____THREE____SEVEN__ or gp___ONE____ZERO____ZERO____SIX____EIGHT____NINE____TWO____ZERO____EIGHT__

1654. Transport of Sphingomyelin (D18:1/23:0), Active (SPHMYLN18123_MNXM11778)
   H2O [cytosol] + ATP [cytosol] + Sm (D18:1/23:0), Sphingomyelin [cytosol] → ADP [cytosol] + H+ [cytosol] + Orthophosphate [cytosol] + Sm (D18:1/23:0), Sphingomyelin [extracellular]
   Genes: gp___ONE____ZERO____ZERO____SIX____EIGHT____TWO____FIVE____THREE____SEVEN__ or gp___ONE____ZERO____ZERO____SIX____EIGHT____NINE____TWO____ZERO____EIGHT__

1655. Transport of Sphingomyelin (D18:0/24:0), Active Transport (SPHMYLN1824_MNXM11778)
   ATP [cytosol] + H2O [cytosol] + Sm (D18:0/24:0), Sphingomyelin [cytosol] → ADP [cytosol] + H+ [cytosol] + Orthophosphate [cytosol] + Sm (D18:0/24:0), Sphingomyelin [extracellular]
   Genes: gp___ONE____ZERO____ZERO____SIX____EIGHT____TWO____FIVE____THREE____SEVEN__ or gp___ONE____ZERO____ZERO____SIX____EIGHT____NINE____TWO____ZERO____EIGHT__

1656. Transport of Sphingomyelin (D18:0/25:0), Active Transport (SPHMYLN1825_MNXM11778)
   ATP [cytosol] + H2O [cytosol] + Sm (D18:0/25:0), Sphingomyelin [cytosol] → ADP [cytosol] + H+ [cytosol] + Orthophosphate [cytosol] + Sm (D18:0/25:0), Sphingomyelin [extracellular]
   Genes: gp___ONE____ZERO____ZERO____SIX____EIGHT____TWO____FIVE____THREE____SEVEN__ or gp___ONE____ZERO____ZERO____SIX____EIGHT____NINE____TWO____ZERO____EIGHT__

1657. Export Mediated by ATP Binding Cassette (ABC) Transporters (MNXR162756)
   ATP [cytosol] + H2O [cytosol] + Sphingosine 1-Phosphate [cytosol] → Orthophosphate [cytosol] + Sphingosine 1-Phosphate [extracellular] + ADP [cytosol] + H+ [cytosol]
   Genes: gp___ONE____ZERO____ZERO____SIX____EIGHT____NINE____TWO____ZERO____EIGHT__ or gp___ONE____ZERO____ZERO____SEVEN____SIX____ONE____TWO____TWO____SIX__

1658. Absorption for spermine across the basolateral side (MNXR104502)
   Spermine [extracellular] ⇌ Spermine [cytosol]
   Genes: gp___ONE____ZERO____ZERO____SEVEN____SIX____THREE____TWO____ZERO____THREE__

1659. Transport of Stearoyl-CoA from cytosol to peroxisomes (MNXR188872)
   Stearoyl Coenzyme A (N-C18:0 Coenzyme A) [cytosol] + H2O [cytosol] + ATP [cytosol] → Orthophosphate [cytosol] + Stearoyl Coenzyme A (N-C18:0 Coenzyme A) [compartment x] + H+ [cytosol] + ADP [cytosol]
   Genes: gp___ONE____ZERO____ZERO____SEVEN____SIX____NINE____NINE____EIGHT____EIGHT__

1660. Transport of O-Octadecanoyl-R-Carnitine (MNXR162787)
   Sodium [cytosol] + O-Octadecanoyl-R-Carnitine [cytosol] → Sodium [extracellular] + O-Octadecanoyl-R-Carnitine [extracellular]
   Genes: gp___ONE____ZERO____ZERO____SEVEN____FIVE____FIVE____SEVEN____NINE____SIX__

1661. Transport of stearidonylcoa into peroxisomes. (MNXR104601)
   ATP [cytosol] + H2O [cytosol] + Stearidonoyl Coenzyme A [cytosol] → ADP [cytosol] + H+ [cytosol] + Orthophosphate [cytosol] + Stearidonoyl Coenzyme A [compartment x]
   Genes: gp___ONE____ZERO____ZERO____SEVEN____SIX____NINE____NINE____EIGHT____EIGHT__

1662. Transport into the mitochondria (carnitine) (MNXR104603)
   6Z,9Z,12Z,15Z-Octadecatetraenoylcarnitine [cytosol] ⇌ 6Z,9Z,12Z,15Z-Octadecatetraenoylcarnitine [mitochondrion]
   Genes: gp___ONE____ZERO____ZERO____SEVEN____SIX____FIVE____ZERO____ZERO____ZERO__

1663. Transport of suberyl carnitine into cytosol (MNXR96431)
   Suberyl Carnitine [compartment x] ⇌ Suberyl Carnitine [cytosol]
   Genes: gp___ONE____ZERO____ZERO____SEVEN____SIX____FIVE____ZERO____ZERO____ZERO__

1664. Efflux of acetaminophen-sulphate into hepatic vein (MNXR162799)
   ATP [cytosol] + H2O [cytosol] + sulphate-conjugate-acetaminophen [cytosol] → ADP [cytosol] + H+ [cytosol] + Orthophosphate [cytosol] + sulphate-conjugate-acetaminophen [extracellular]
   Genes: gp___ONE____ZERO____ZERO____SEVEN____SIX____SEVEN____FIVE____FIVE____EIGHT__ or gp___ONE____ZERO____ZERO____SEVEN____SIX____SIX____SEVEN____FIVE____FOUR__

1665. Efflux of tacrolimus into intestinal lumen by P-gp (MNXR162808)
   ATP [cytosol] + H2O [cytosol] + Tacrolimus [cytosol] → ADP [cytosol] + H+ [cytosol] + Orthophosphate [cytosol] + Tacrolimus [extracellular]
   Genes: gp___ONE____ZERO____ZERO____SIX____EIGHT____TWO____FIVE____THREE____SEVEN__

1666. Transport of taurine into the intestinal cells by PAT1 (MNXR104731)
   Taurine [extracellular] + H+ [extracellular] → H+ [cytosol] + Taurine [cytosol]
   Genes: gp___ONE____ZERO____ZERO____SEVEN____SIX____SIX____ZERO____NINE____THREE__

1667. Transport into the mitochondria (carnitine) (MNXR104786)
   9Z,12Z,15Z,18Z,21Z-Tetracosapentaenoylcarnitine [cytosol] ⇌ 9Z,12Z,15Z,18Z,21Z-Tetracosapentaenoylcarnitine [mitochondrion]
   Genes: gp___ONE____ZERO____ZERO____SEVEN____SIX____FIVE____ZERO____ZERO____ZERO__

1668. Transport into the mitochondria (carnitine) (MNXR104790)
   6Z,9Z,12Z,15Z,18Z-Tetracosapentaenoylcarnitine [cytosol] ⇌ 6Z,9Z,12Z,15Z,18Z-Tetracosapentaenoylcarnitine [mitochondrion]
   Genes: gp___ONE____ZERO____ZERO____SEVEN____SIX____FIVE____ZERO____ZERO____ZERO__

1669. Transport into the mitochondria (carnitine) (MNXR104794)
   9Z,12Z,15Z,18Z-Tetracosatetraenoylcarnitine [cytosol] ⇌ 9Z,12Z,15Z,18Z-Tetracosatetraenoylcarnitine [mitochondrion]
   Genes: gp___ONE____ZERO____ZERO____SEVEN____SIX____FIVE____ZERO____ZERO____ZERO__

1670. Transport of 3Alpha, 7Alpha, 12Alpha-Trihydroxy-5Beta-Cholestanoate, Active Transport (MNXR106326)
   ATP [cytosol] + H2O [cytosol] + 3Alpha,7Alpha,12Alpha-Trihydroxy-5Beta-Cholestanoate [cytosol] → ADP [cytosol] + H+ [cytosol] + Orthophosphate [cytosol] + 3Alpha,7Alpha,12Alpha-Trihydroxy-5Beta-Cholestanoate [extracellular]
   Genes: gp___ONE____ZERO____ZERO____SEVEN____SIX____TWO____FOUR____EIGHT____ZERO__ or gp___ONE____ZERO____ZERO____SEVEN____SIX____SEVEN____FIVE____FIVE____EIGHT__

1671. Transport of 3Alpha, 7Alpha, 12Alpha-Trihydroxy-5Beta-Cholestanoate, Sodium Symport (MNXR162949)
   Sodium [cytosol] + 3Alpha,7Alpha,12Alpha-Trihydroxy-5Beta-Cholestanoate [cytosol] ⇌ Sodium [extracellular] + 3Alpha,7Alpha,12Alpha-Trihydroxy-5Beta-Cholestanoate [extracellular]
   Genes: gp___ONE____ZERO____ZERO____SEVEN____FIVE____SIX____NINE____NINE____EIGHT__

1672. NAD(P) transhydrogenase (MNXR104804)
   H+ [cytosol] + NADH [mitochondrion] + NADP+ [mitochondrion] → NAD+ [mitochondrion] + H+ [mitochondrion] + NADPH [mitochondrion]
   Genes: gp___ONE____ZERO____ZERO____SEVEN____SIX____SIX____FIVE____SIX____SIX__

1673. Transport of 7Z, 10Z-Hexadecadienoic Acid into Cytosol (MNXR162955)
   7Z,10Z-Hexadecadienoic Acid [mitochondrion] + H+ [cytosol] → 7Z,10Z-Hexadecadienoic Acid [cytosol] + H+ [mitochondrion]
   Genes: gp___ONE____ZERO____ZERO____SEVEN____SEVEN____TWO____NINE____SEVEN____ZERO__

1674. Tetrahydrofolate Transport via Anion Antiport (MNXR146537)
   H2O [cytosol] + 5,6,7,8-Tetrahydrofolate [extracellular] ⇌ H2O [extracellular] + 5,6,7,8-Tetrahydrofolate [cytosol]
   Genes: gp___ONE____ZERO____ZERO____SIX____EIGHT____NINE____FOUR____ZERO____SEVEN__

1675. Thymidine transport in via proton symport (MNXR104818)
   Thymidine [extracellular] + H+ [extracellular] ⇌ Thymidine [cytosol] + H+ [cytosol]
   Genes: gp___ONE____ZERO____ZERO____SEVEN____FIVE____EIGHT____THREE____THREE____FIVE__

1676. Thymidine facilated transport from lysosome (MNXR104841~~)
   Thymidine [compartment l] ⇌ Thymidine [cytosol]
   Genes: gp___ONE____ZERO____ZERO____SEVEN____SIX____SEVEN____FOUR____FIVE____THREE__

1677. Thymd transport (MNXR104841~~~)
   Thymidine [cytosol] ⇌ Thymidine [mitochondrion]
   Genes: gp___ONE____ZERO____ZERO____SEVEN____FIVE____FOUR____SEVEN____NINE____TWO__

1678. Thymidine transport in via sodium symport (MNXR104819)
   Sodium [extracellular] + Thymidine [extracellular] → Sodium [cytosol] + Thymidine [cytosol]
   Genes: gp___ONE____ZERO____ZERO____SEVEN____FIVE____ONE____SIX____EIGHT____FOUR__ or gp___ONE____ZERO____ZERO____SEVEN____FIVE____EIGHT____THREE____THREE____FIVE__

1679. Thymidine transport (1:2 Na/Thymd cotransport) (MNXR104820)
   2 Sodium [extracellular] + Thymidine [extracellular] → 2 Sodium [cytosol] + Thymidine [cytosol]
   Genes: gp___ONE____ZERO____ZERO____SEVEN____FIVE____EIGHT____THREE____THREE____FIVE__

1680. Thiamine Monophosphate Transport in via Anion Antiport (MNXR143079)
   H2O [cytosol] + Thiamin Monophosphate [extracellular] ⇌ H2O [extracellular] + Thiamin Monophosphate [cytosol]
   Genes: gp___ONE____ZERO____ZERO____SIX____EIGHT____NINE____FOUR____ZERO____SEVEN__

1681. Thiamine Triphosphate Transport in via Anion Antiport (MNXR152147)
   3 H2O [extracellular] + Thiamine-Triphosphate [cytosol] → 3 H2O [cytosol] + Thiamine-Triphosphate [extracellular]
   Genes: gp___ONE____ZERO____ZERO____SIX____EIGHT____NINE____FOUR____ZERO____SEVEN__

1682. Thiamine transport in via proton  antiport (MNXR138864)
   H+ [cytosol] + Thiamin [extracellular] ⇌ H+ [extracellular] + Thiamin [cytosol]
   Genes: gp___ONE____ZERO____ZERO____SEVEN____FIVE____SEVEN____FOUR____SIX____THREE__ or gp___ONE____ZERO____ZERO____SEVEN____SIX____THREE____TWO____THREE____TWO__

1683. Transport of ThrArgtyr, Extracellular (MNXR162967)
   Threonyl-Arginyl-Tyrosine [extracellular] + H+ [extracellular] ⇌ Threonyl-Arginyl-Tyrosine [cytosol] + H+ [cytosol]
   Genes: gp___ONE____ZERO____ZERO____SEVEN____SIX____ZERO____EIGHT____TWO____SIX__ or gp___ONE____ZERO____ZERO____SEVEN____SIX____SIX____ZERO____ZERO____ONE__